Serratia_liquefaciens_S45_bc45__testmultiplegenomes_RAST_fbamodel_SEED_model (TheMEMOLab/SalmonMicrobialGenomeAtlas_SMGA): Propanoate metabolism
Organism: Serratia liquefaciens
7 reactions and 13 genes.
The model file names no subsystems; reactions are grouped by the subsystem or pathway that their identifiers have in BiGG, VMH, KEGG or MetaCyc, so a group may be only a fragment of its pathway.

1. propanoyl CoA formate C propanoyltransferase (rxn04794_c0), EC 2.3.1.-, 2.3.1.54
   CoA + 2-Oxobutyrate <-> Formate + Propionyl-CoA  (cytosol_0)
   Genes: Serratia_liquefaciens_S45_bc45__testmultiplegenomes.RAST.CDS.4383 or Serratia_liquefaciens_S45_bc45__testmultiplegenomes.RAST.CDS.76

2. propanoyl CoA phosphate propanoyltransferase (rxn00670_c0), EC 2.3.1.-, 2.3.1.222, 2.3.1.8
   Phosphate + Propionyl-CoA <-> CoA + Propionyl phosphate  (cytosol_0)
   Genes: Serratia_liquefaciens_S45_bc45__testmultiplegenomes.RAST.CDS.3545

3. glycerone phosphate phosphate lyase methylglyoxal forming (rxn00748_c0), EC 4.2.3.3
   Glycerone-phosphate -> Phosphate + 2-Oxopropanal  (cytosol_0)
   Genes: Serratia_liquefaciens_S45_bc45__testmultiplegenomes.RAST.CDS.5462

4. aldose reductase (methylglyoxal) (rxn01832_c0), EC 1.1.1.-
   NADPH + H+ + 2-Oxopropanal <-> NADP + Acetol  (cytosol_0)
   Genes: Serratia_liquefaciens_S45_bc45__testmultiplegenomes.RAST.CDS.2697

5. Propionyladenylate CoA propionyltransferase (rxn00675_c0), EC 6.2.1.1, 6.2.1.17
   CoA + Propionyladenylate -> AMP + H+ + Propionyl-CoA  (cytosol_0)
   Genes: Serratia_liquefaciens_S45_bc45__testmultiplegenomes.RAST.CDS.1605

6. (2S,3R)-3-Hydroxybutane-1,2,3-tricarboxylate hydro-lyase (rxn03061_c0), EC 4.2.1.99
   Methylisocitrate <-> H2O + cis-2-Methylaconitate  (cytosol_0)
   Genes: Serratia_liquefaciens_S45_bc45__testmultiplegenomes.RAST.CDS.2781

7. Propane-1,3-diol:NAD+ 1-oxidoreductase (rxn01710_c0), EC 1.1.1.1, 1.1.1.202
   NADH + H+ + Propanal <-> NAD + Optal  (cytosol_0)
   Genes: Serratia_liquefaciens_S45_bc45__testmultiplegenomes.RAST.CDS.4312 or Serratia_liquefaciens_S45_bc45__testmultiplegenomes.RAST.CDS.3157 or Serratia_liquefaciens_S45_bc45__testmultiplegenomes.RAST.CDS.1322 or Serratia_liquefaciens_S45_bc45__testmultiplegenomes.RAST.CDS.4668 or Serratia_liquefaciens_S45_bc45__testmultiplegenomes.RAST.CDS.2699 or Serratia_liquefaciens_S45_bc45__testmultiplegenomes.RAST.CDS.2416